Pathway: beta-Alanine metabolism - Legionella pneumophila subsp. pneumophila Lorraine (serogroup 1)
KEGG pathway lpo00410
Organism: Legionella pneumophila subsp. pneumophila Lorraine (serogroup 1) (Prokaryotes > Bacteria > other Gammaproteobacteria > Legionella)
The steps and any description are KEGG's general ones. This genome's genes are matched to them by orthology.
Class: Metabolism > Metabolism of other amino acids

Reactions:
  Propenoyl-CoA <=> 3-Hydroxypropionyl-CoA. 3-Hydroxypropionyl-CoA <=> Propenoyl-CoA + H2O (R03045, EC 4.2.1.17). Catalysed by 3-hydroxyacyl-CoA dehydrogenase / enoyl-CoA hydratase / 3-hydroxybutyryl-CoA epimerase: yfcX (LPO_1616).
  3-Oxopropanoate => Acetyl-CoA. 3-Oxopropanoate + CoA + NAD+ <=> Acetyl-CoA + CO2 + NADH + H+ (R00705, EC 1.2.1.18, 1.2.1.27). Catalysed by malonate-semialdehyde dehydrogenase (acetylating) / methylmalonate-semialdehyde dehydrogenase: mmsA (LPO_0137).
  3-Oxopropanoate => Acetyl-CoA. 3-Oxopropanoate + CoA + NADP+ <=> Acetyl-CoA + CO2 + NADPH + H+ (R00706, EC 1.2.1.18). Catalysed by malonate-semialdehyde dehydrogenase (acetylating) / methylmalonate-semialdehyde dehydrogenase: mmsA.
  beta-Alanine <=> 3-Oxopropanoate. beta-Alanine + 2-Oxoglutarate <=> 3-Oxopropanoate + L-Glutamate (R00908, EC 2.6.1.19). Catalysed by 4-aminobutyrate aminotransferase / (S)-3-amino-2-methylpropionate transaminase / 5-aminovalerate transaminase: gabT (LPO_0278).
  beta-Alanine => Pantothenate. ATP + (R)-Pantoate + beta-Alanine <=> AMP + Diphosphate + Pantothenate (R02473, EC 6.3.2.1). Catalysed by pantoate--beta-alanine ligase: panC (LPO_2941).
  L-Aspartate => beta-Alanine. L-Aspartate <=> beta-Alanine + CO2 (R00489, EC 4.1.1.11). Catalysed by aspartate 1-decarboxylase: panD (LPO_3252).
  1,3-Diaminopropane => 3-Aminopropanal. 1,3-Diaminopropane + Oxygen + H2O <=> 3-Aminopropanal + Ammonia + Hydrogen peroxide (R03139, EC 1.4.3.21). Catalysed by primary-amine oxidase: tynA (LPO_3228).
